Lipoic acid metabolism in Caenorhabditis elegans
Subsystem of Path2Models BMID000000141468, a genome-scale metabolic model of Caenorhabditis elegans. It holds 3 reactions and 2 genes.
The model assigns no subsystems; reactions are grouped by the KEGG pathway of their KEGG reaction, so a group may be only a fragment of its pathway. Arrows are two-way because the pipeline did not curate directions.

1. octanoyl-[acp]:sulfur sulfurtransferase (MNXR60507_i), EC 2.8.1.8
   2 5'-deoxyadenosine + 2 L-methionine zwitterion + Lipoyl-[acp] ⇌ 2 S-adenosyl-L-methionine + 2 a sulfur acceptor + octanoyl-[acyl-carrier protein]  (intracellular)
   Genes: CELE_M01F1_3
   KEGG R07768

2. protein N6-(octanoyl)lysine:sulfur sulfurtransferase (MNXR60506_i), EC 2.8.1.8
   2 5'-deoxyadenosine + 2 L-methionine zwitterion + a [lipoyl-carrier protein] N6-lipoyl-L-lysine ⇌ 2 S-adenosyl-L-methionine + Protein N6-(octanoyl)lysine + 2 a sulfur acceptor  (intracellular)
   Genes: CELE_M01F1_3
   KEGG R07767

3. R07771 (MNXR60509_i), EC 2.7.7.63
   AMP + a [lipoyl-carrier protein] N6-lipoyl-L-lysine ⇌ lipoyl-AMP(1-) + apoprotein  (intracellular)
   Genes: CELE_C45G3_3
   KEGG R07771